Pathway: Arabinogalactan biosynthesis - Mycobacterium - Bifidobacterium longum NCC2705
KEGG pathway blo00572
Organism: Bifidobacterium longum NCC2705 (Prokaryotes > Bacteria > Actinomycetota > Bifidobacterium)
Derived from the reference map by orthology, which does not show that the pathway is active here.
Class: Metabolism > Glycan biosynthesis and metabolism

[Reactions]
- Decaprenol phosphate + UDP-N-acetyl-D-glucosamine => GlcNAc-pyrophosphoryldecaprenol. UDP-N-acetyl-D-glucosamine + Decaprenol phosphate <=> UMP + GlcNAc-pyrophosphoryldecaprenol (R12075, EC 2.7.8.35). Catalysed by UDP-GlcNAc:undecaprenyl-phosphate/decaprenyl-phosphate GlcNAc-1-phosphate transferase: rfe (BL1721).
- Glycolipid 4 => Glycolipid 5. UDP-alpha-D-galactofuranose + Glycolipid 4 <=> UDP + Glycolipid 5 (R12080, EC 2.4.1.288). Catalysed by galactofuranosylgalactofuranosylrhamnosyl-N-acetylglucosaminyl-diphospho-decaprenol beta-1,5/1,6-galactofuranosyltransferase: BL0217.
